One subsystem of Path2Models BMID000000140578, a genome-scale metabolic model of Mycobacterium sp. (strain Spyr1): 9 reactions and 13 genes.
The model assigns no subsystems; reactions are grouped by the KEGG pathway of their KEGG reaction, so a group may be only a fragment of its pathway. Arrows are two-way because the pipeline did not curate directions.

reaction | equation | compartment | EC | gene rule | PMID
trans-1,3-Dichloropropene chlorohydrolase | H2O + (E)-1,3-dichloropropene <-> H(+) + Cl(-) + 3-chloroprop-2-en-1-ol | intracellular | 3.8.1.5 | Mspyr1_33480 | -
trans-3-Chloro-2-propene-1-ol:NAD+ oxidoreductase | H(+) + NADH(2-) + trans-3-Chloroallyl aldehyde <-> 3-chloroprop-2-en-1-ol + NAD(+) | intracellular | 1.1.1.1 | Mspyr1_05400 or Mspyr1_09790 or Mspyr1_26740 or Mspyr1_43680 or Mspyr1_46810 | -
cis-3-chloro-2-propene-1-ol:NAD+ oxidoreductase | H(+) + NADH(2-) + cis-3-Chloroallyl aldehyde <-> cis-3-chloroprop-2-en-1-ol + NAD(+) | intracellular | 1.1.1.1 | Mspyr1_05400 or Mspyr1_09790 or Mspyr1_26740 or Mspyr1_43680 or Mspyr1_46810 | -
cis-1,3-Dichloropropene chlorohydrolase | H2O + (Z)-1,3-dichloropropene <-> H(+) + Cl(-) + cis-3-chloroprop-2-en-1-ol | intracellular | 3.8.1.5 | Mspyr1_33480 | -
Chloroacetic acid halidohydrolase | H(+) + glycolate + Cl(-) <-> chloroacetate + H2O | intracellular | 3.8.1.10, 3.8.1.2, 3.8.1.3, 3.8.1.9 | Mspyr1_00930 | -
Chloroacetaldehyde:NAD+ oxidoreductase | 2 H(+) + NADH(2-) + chloroacetate <-> chloroacetaldehyde + H2O + NAD(+) | intracellular | 1.2.1.-, 1.2.1.3 | Mspyr1_00900 or Mspyr1_09860 or Mspyr1_11810 or Mspyr1_39130 or Mspyr1_42090 or Mspyr1_43690 | -
1,2-Dichloroethane halidohydrolase | H2O + 1,2-dichloroethane <-> H(+) + 2-chloroethanol + Cl(-) | intracellular | 3.8.1.5 | Mspyr1_33480 | -
R05237 | H2O + trans-3-Chloroallyl aldehyde <-> 2 H(+) + 3-chloroacrylate | intracellular | 1.2.1.3 | Mspyr1_00900 or Mspyr1_09860 or Mspyr1_11810 or Mspyr1_39130 or Mspyr1_42090 or Mspyr1_43690 | -
R05238 | H2O + cis-3-Chloroallyl aldehyde <-> 2 H(+) + cis-3-Chloroacrylic acid | intracellular | 1.2.1.3 | Mspyr1_00900 or Mspyr1_09860 or Mspyr1_11810 or Mspyr1_39130 or Mspyr1_42090 or Mspyr1_43690 | -

Subsystem: Chloroalkane and chloroalkene degradation